Pathway: Biosynthesis of secondary metabolites - Uncultured Sphingopyxis sp. UC10 (part 2 of 3)
KEGG pathway sphu01110
Organism: Uncultured Sphingopyxis sp. UC10 (Prokaryotes > Bacteria > Alphaproteobacteria > Sphingopyxis)
Derived from the reference map by orthology, which does not show that the pathway is active here.

Ubiquinone biosynthesis, prokaryotes, chorismate (+ polyprenyl-PP) => ubiquinol (module M00117, partly present)
(8) 5-Methoxy-2-methyl-3-(all-trans-polyprenyl)benzene-1,4-diol <=> 3-Demethylubiquinol. 5-Methoxy-2-methyl-3-(all-trans-polyprenyl)benzene-1,4-diol + Reduced acceptor + Oxygen <=> 3-Demethylubiquinol + Acceptor + H2O (R12067, EC 1.14.99.60). Catalysed by 3-demethoxyubiquinol 3-hydroxylase: SPPYR_0061, SPPYR_0303.
(9) 3-Demethylubiquinol <=> Ubiquinol. S-Adenosyl-L-methionine + 3-Demethylubiquinol <=> S-Adenosyl-L-homocysteine + Ubiquinol (R12657, EC 2.1.1.64). Catalysed by 2-polyprenyl-6-hydroxyphenyl methylase / 3-demethylubiquinone-9 3-methyltransferase: SPPYR_0596, ubiG.

Siroheme biosynthesis, glutamyl-tRNA => siroheme (module M00846, partly present)
(1) L-Glutamyl-tRNA(Glu) <=> (S)-4-Amino-5-oxopentanoate. Reaction R04109. No gene is listed for this step.
(2) (S)-4-Amino-5-oxopentanoate <=> 5-Aminolevulinate. Reaction R02272. No gene is listed for this step.
(3) 5-Aminolevulinate <=> Porphobilinogen. Reaction R00036 (hemB), as in step 4 of module M00121.
(4) Porphobilinogen <=> Hydroxymethylbilane. Reaction R00084 (hemC), as in step 5 of module M00121.
(5) Hydroxymethylbilane <=> Uroporphyrinogen III. Reaction R03165 (SPPYR_1581, SPPYR_3601), as in step 6 of module M00121.
(6) Uroporphyrinogen III <=> Precorrin 2. 2 S-Adenosyl-L-methionine + Uroporphyrinogen III <=> 2 S-Adenosyl-L-homocysteine + Precorrin 2 (R03194, EC 2.1.1.107). Catalysed by uroporphyrin-III C-methyltransferase / precorrin-2 dehydrogenase / sirohydrochlorin ferrochelatase: SPPYR_0377; uroporphyrin-III C-methyltransferase: SPPYR_1378, nirE (SPPYR_2448).
(7) Precorrin 2 <=> Sirohydrochlorin. Precorrin 2 + NAD+ <=> Sirohydrochlorin + NADH + H+ (R03947, EC 1.3.1.76). Catalysed by uroporphyrin-III C-methyltransferase / precorrin-2 dehydrogenase / sirohydrochlorin ferrochelatase: SPPYR_0377.
(8) Sirohydrochlorin <=> Siroheme. Siroheme + 2 H+ <=> Fe2+ + Sirohydrochlorin (R02864, EC 4.99.1.4). Catalysed by uroporphyrin-III C-methyltransferase / precorrin-2 dehydrogenase / sirohydrochlorin ferrochelatase: SPPYR_0377.

Ornithine-ammonia cycle (module M00978, partly present)
(1) Ammonia <=> L-Glutamine. ATP + L-Glutamate + Ammonia <=> ADP + Orthophosphate + L-Glutamine (R00253, EC 6.3.1.2). Catalysed by glutamine synthetase: glnA (SPPYR_0184), SPPYR_1777, SPPYR_1779.
(2) L-Glutamine <=> Carbamoyl phosphate. 2 ATP + L-Glutamine + HCO3- + H2O <=> 2 ADP + Orthophosphate + L-Glutamate + Carbamoyl phosphate (R00575, EC 6.3.5.5). Catalysed by carbamoyl-phosphate synthase large subunit: carB (SPPYR_3030); carbamoyl-phosphate synthase small subunit: carA (SPPYR_3032).
(3) Carbamoyl phosphate <=> L-Citrulline. Carbamoyl phosphate + L-Ornithine <=> Orthophosphate + L-Citrulline (R01398, EC 2.1.3.3). Catalysed by ornithine carbamoyltransferase: argF (SPPYR_2103).
(4) L-Citrulline <=> N-(L-Arginino)succinate. ATP + L-Citrulline + L-Aspartate <=> AMP + Diphosphate + N-(L-Arginino)succinate (R01954, EC 6.3.4.5). Catalysed by argininosuccinate synthase: argG (SPPYR_2653).
(5) N-(L-Arginino)succinate <=> L-Arginine. N-(L-Arginino)succinate <=> Fumarate + L-Arginine (R01086, EC 4.3.2.1). Catalysed by argininosuccinate lyase: argH (SPPYR_0374).
(6) L-Arginine <=> CO2 + Ammonia. Reaction R13308. No gene is listed for this step.

Threonine biosynthesis, aspartate => homoserine => threonine (module M00018, partly present)
(1) L-Aspartate <=> 4-Phospho-L-aspartate. Reaction R00480 (lysC, SPPYR_3380), as in step 1 of module M00527.
(2) 4-Phospho-L-aspartate <=> L-Aspartate 4-semialdehyde. Reaction R02291 (asd), as in step 2 of module M00527.
(3) L-Aspartate 4-semialdehyde <=> L-Homoserine. Reaction R01773 or R01775. No gene is listed for this step.
(4) L-Homoserine <=> O-Phospho-L-homoserine. ATP + L-Homoserine <=> ADP + O-Phospho-L-homoserine (R01771, EC 2.7.1.39). Catalysed by homoserine kinase type II: thrB (SPPYR_1794).
(5) O-Phospho-L-homoserine <=> L-Threonine. O-Phospho-L-homoserine + H2O <=> L-Threonine + Orthophosphate (R01466, EC 4.2.3.1). Catalysed by threonine synthase: thrC (SPPYR_2286).

Pantothenate biosynthesis, valine/L-aspartate => pantothenate (module M00119, partly present)
(1) L-Valine <=> 3-Methyl-2-oxobutanoic acid. Reaction R01214 (ilvE), as in step 5 of module M00019.
(2) 3-Methyl-2-oxobutanoic acid <=> 2-Dehydropantoate. 5,10-Methylenetetrahydrofolate + 3-Methyl-2-oxobutanoic acid + H2O <=> Tetrahydrofolate + 2-Dehydropantoate (R01226, EC 2.1.2.11). Catalysed by 3-methyl-2-oxobutanoate hydroxymethyltransferase: panB (SPPYR_0505).
(3) 2-Dehydropantoate <=> (R)-Pantoate. Reaction R02472. No gene is listed for this step.
(4) New starting compound: L-Aspartate <=> beta-Alanine. Reaction R00489. No gene is listed for this step.
(5) (R)-Pantoate + beta-Alanine <=> Pantothenate. ATP + (R)-Pantoate + beta-Alanine <=> AMP + Diphosphate + Pantothenate (R02473, EC 6.3.2.1). Catalysed by pantoate--beta-alanine ligase: panC (SPPYR_3745).

C10-C20 isoprenoid biosynthesis, bacteria (module M00364, partly present)
(1) Dimethylallyl diphosphate + Isopentenyl diphosphate <=> Geranyl diphosphate. Dimethylallyl diphosphate + Isopentenyl diphosphate <=> Diphosphate + Geranyl diphosphate (R01658, EC 2.5.1.1). Catalysed by farnesyl diphosphate synthase: ispA (SPPYR_0518).
(2) Geranyl diphosphate + Isopentenyl diphosphate <=> trans,trans-Farnesyl diphosphate. Geranyl diphosphate + Isopentenyl diphosphate <=> Diphosphate + trans,trans-Farnesyl diphosphate (R02003, EC 2.5.1.10). Catalysed by farnesyl diphosphate synthase: ispA.
(3) trans,trans-Farnesyl diphosphate + Isopentenyl diphosphate <=> Geranylgeranyl diphosphate. Reaction R02061. No gene is listed for this step.

Lutein biosynthesis, plants, lycopene => lutein (module M01040, partly present)
(1) Lycopene <=> delta-Carotene. Reaction R06963. No gene is listed for this step.
(2) delta-Carotene <=> alpha-Carotene (R06962, EC 5.5.1.19). Catalysed by lycopene beta-cyclase: crtY.
(3) alpha-Carotene <=> Zeinoxanthin. alpha-Carotene + 2 Reduced ferredoxin + H+ + Oxygen <=> Zeinoxanthin + 2 Oxidized ferredoxin + H2O (R07530, EC 1.14.15.24). Catalysed by beta-carotene 3-hydroxylase: crtZ.
(4) Zeinoxanthin <=> Lutein. Reaction R07531. No gene is listed for this step.

Further reactions
  Delta7-Avenasterol <=> 5-Dehydroavenasterol. Delta7-Avenasterol + 2 Ferrocytochrome b5 + Oxygen + 2 H+ <=> 5-Dehydroavenasterol + 2 Ferricytochrome b5 + 2 H2O (R07486, EC 1.14.19.20). Catalysed by Delta7-sterol 5-desaturase: SPPYR_3141.
  Episterol <=> 5-Dehydroepisterol. Episterol + 2 Ferrocytochrome b5 + Oxygen + 2 H+ <=> 5-Dehydroepisterol + 2 Ferricytochrome b5 + 2 H2O (R07491, EC 1.14.19.20). Catalysed by Delta7-sterol 5-desaturase: SPPYR_3141.
  3-Oxo-OPC8-CoA <=> OPC6-CoA. OPC6-CoA + Acetyl-CoA <=> CoA + 3-Oxo-OPC8-CoA (R07891, EC 2.3.1.16). Catalysed by acetyl-CoA acyltransferase: fadA (SPPYR_2800), SPPYR_3177.
  3-Oxo-OPC6-CoA <=> OPC4-CoA. OPC4-CoA + Acetyl-CoA <=> CoA + 3-Oxo-OPC6-CoA (R07895, EC 2.3.1.16). Catalysed by acetyl-CoA acyltransferase: fadA, SPPYR_3177.
  3-Oxo-OPC4-CoA <=> (+)-7-Isojasmonic acid CoA. (+)-7-Isojasmonic acid CoA + Acetyl-CoA <=> CoA + 3-Oxo-OPC4-CoA (R07899, EC 2.3.1.16). Catalysed by acetyl-CoA acyltransferase: fadA, SPPYR_3177.
  Acetyl-CoA <=> Acetoacetyl-CoA. 2 Acetyl-CoA <=> CoA + Acetoacetyl-CoA (R00238, EC 2.3.1.16, 2.3.1.9). Catalysed by acetyl-CoA C-acetyltransferase: SPPYR_0971, SPPYR_0972, SPPYR_1224, thlA (SPPYR_1388), SPPYR_1403, SPPYR_1454, fadA (SPPYR_1915), fadA, SPPYR_2861, SPPYR_3177, phaA (SPPYR_3582).
  Acetoacetyl-CoA + Acetyl-CoA <=> (S)-3-Hydroxy-3-methylglutaryl-CoA. (S)-3-Hydroxy-3-methylglutaryl-CoA + CoA <=> Acetyl-CoA + H2O + Acetoacetyl-CoA (R01978, EC 2.3.3.10). Catalysed by hydroxymethylglutaryl-CoA synthase: SPPYR_1402.
  2-Phosphoglycolate <=> Glycolate. 2-Phosphoglycolate + H2O <=> Glycolate + Orthophosphate (R01334, EC 3.1.3.18). Catalysed by phosphoglycolate phosphatase: gph (SPPYR_2119).
  Hydrogen peroxide <=> Oxygen. 2 Hydrogen peroxide <=> Oxygen + 2 H2O (R00009, EC 1.11.1.6). Catalysed by catalase: katA (SPPYR_0628), katE (SPPYR_1292), SPPYR_3855.
  Glycine <=> L-Serine. 5,10-Methylenetetrahydrofolate + Glycine + H2O <=> Tetrahydrofolate + L-Serine (R00945, EC 2.1.2.1). Catalysed by glycine hydroxymethyltransferase: glyA (SPPYR_2240).
  Hydroxypyruvate <=> D-Glycerate. D-Glycerate + NAD+ <=> Hydroxypyruvate + NADH + H+ (R01388, EC 1.1.1.26). Catalysed by glyoxylate reductase: gyaR (SPPYR_1384).
  Glycine <=> Ammonia. Glycine + Tetrahydrofolate + NAD+ <=> 5,10-Methylenetetrahydrofolate + Ammonia + CO2 + NADH + H+ (R01221, EC 1.4.1.27). Catalysed by glycine cleavage system P protein (glycine dehydrogenase) subunit 1: gcvPA (SPPYR_0925); glycine cleavage system P protein (glycine dehydrogenase) subunit 2: gcvPB (SPPYR_0926); dihydrolipoyl dehydrogenase: lpd (SPPYR_1907), lpd (SPPYR_2751); glycine cleavage system T protein (aminomethyltransferase): gcvT (SPPYR_0922); glycine cleavage system H protein: gcvH (SPPYR_0923).
  Demethylmenaquinol <=> Menaquinol. Demethylmenaquinol + S-Adenosyl-L-methionine <=> Menaquinol + S-Adenosyl-L-homocysteine (R09736, EC 2.1.1.163). Catalysed by demethylmenaquinone methyltransferase / 2-methoxy-6-polyprenyl-1,4-benzoquinol methylase: ubiE.
  3,4-Dihydroxy-L-phenylalanine <=> 4,5-seco-Dopa. 3,4-Dihydroxy-L-phenylalanine + Oxygen <=> 4,5-seco-Dopa (R08836, EC 1.13.11.-). Catalysed by 4,5-DOPA dioxygenase extradiol: SPPYR_0284.
  D-Fructose 6-phosphate <=> D-Mannose 6-phosphate. D-Mannose 6-phosphate <=> D-Fructose 6-phosphate (R00772, EC 5.3.1.8). Catalysed by mannose-6-phosphate isomerase: SPPYR_1638, SPPYR_2909.
  D-Mannose 6-phosphate <=> D-Mannose 1-phosphate (R01818, EC 5.4.2.8). Catalysed by phosphomannomutase: exoC (SPPYR_3743).
  D-Mannose 1-phosphate <=> GDP-mannose. GTP + D-Mannose 1-phosphate <=> Diphosphate + GDP-mannose (R00885, EC 2.7.7.13). Catalysed by mannose-1-phosphate guanylyltransferase: SPPYR_2146.
  Glycine <=> 5-Aminolevulinate. Succinyl-CoA + Glycine <=> 5-Aminolevulinate + CoA + CO2 (R00830, EC 2.3.1.37). Catalysed by 5-aminolevulinate synthase: hemA (SPPYR_1869).
  Anthraniloyl-CoA <=> 2-Methylquinolin-4-ol. Anthraniloyl-CoA + 2 Malonyl-CoA <=> 2-Methylquinolin-4-ol + 3 CO2 + 3 CoA (R12049, EC 2.3.1.-). Catalysed by acyl carrier protein: SPPYR_0863, acpP (SPPYR_2457), SPPYR_2986.
  Indoleglycerol phosphate <=> Indole. Indoleglycerol phosphate <=> Indole + D-Glyceraldehyde 3-phosphate (R02340, EC 4.2.1.20). Catalysed by tryptophan synthase alpha chain: trpA; tryptophan synthase beta chain: trpB.
  L-Methionine <=> S-Adenosyl-L-methionine. Orthophosphate + Diphosphate + S-Adenosyl-L-methionine <=> ATP + L-Methionine + H2O (R00177, EC 2.5.1.6). Catalysed by S-adenosylmethionine synthetase: metK (SPPYR_3149).
  L-Tryptophan <=> 7-Chloro-L-tryptophan. L-Tryptophan + FADH2 + Cl- + Oxygen + H+ <=> 7-Chloro-L-tryptophan + FAD + 2 H2O (R09570, EC 1.14.19.9). Catalysed by tryptophan 7-halogenase: SPPYR_0415, SPPYR_0958, SPPYR_0959, SPPYR_0960, SPPYR_2280, SPPYR_2283, SPPYR_2572, SPPYR_2884, SPPYR_2885.
  Canthaxanthin <=> Phoenicoxanthin. Canthaxanthin + 2 Reduced ferredoxin + H+ + Oxygen <=> Phoenicoxanthin + 2 Oxidized ferredoxin + H2O (R07568, EC 1.14.15.24). Catalysed by beta-carotene 3-hydroxylase: crtZ.
  Phoenicoxanthin <=> Astaxanthin. Phoenicoxanthin + 2 Reduced ferredoxin + H+ + Oxygen <=> Astaxanthin + 2 Oxidized ferredoxin + H2O (R07572, EC 1.14.15.24). Catalysed by beta-carotene 3-hydroxylase: crtZ.
  L-Arogenate <=> L-Phenylalanine. L-Arogenate <=> L-Phenylalanine + H2O + CO2 (R00691, EC 4.2.1.51). Catalysed by prephenate dehydratase: SPPYR_2624.
  L-Glutamate + L-Cysteine => gamma-L-Glutamyl-L-cysteine. ATP + L-Glutamate + L-Cysteine <=> ADP + Orthophosphate + gamma-L-Glutamyl-L-cysteine (R00894, EC 6.3.2.2). Catalysed by glutamate---cysteine ligase: GSH (SPPYR_0291).
  L-Histidine => Hercynine. L-Histidine + 3 S-Adenosyl-L-methionine + H+ <=> Hercynine + 3 S-Adenosyl-L-homocysteine (R01169, EC 2.1.1.44). Catalysed by L-histidine Nalpha-methyltransferase: egtD (SPPYR_1207), SPPYR_3476.
  trans,trans-Farnesyl diphosphate <=> di-trans,poly-cis-Undecaprenyl diphosphate. trans,trans-Farnesyl diphosphate + 8 Isopentenyl diphosphate <=> di-trans,poly-cis-Undecaprenyl diphosphate + 8 Diphosphate (R06447, EC 2.5.1.31). Catalysed by undecaprenyl diphosphate synthase: ispU (SPPYR_0831).
  trans,trans-Farnesyl diphosphate <=> all-trans-Octaprenyl diphosphate. trans,trans-Farnesyl diphosphate + 5 Isopentenyl diphosphate <=> all-trans-Octaprenyl diphosphate + 5 Diphosphate (R09248, EC 2.5.1.90). Catalysed by octaprenyl-diphosphate synthase: ispB (SPPYR_2225).
  Acyl-carrier protein + Malonyl-CoA <=> Malonyl-[acyl-carrier protein]. Malonyl-CoA + Acyl-carrier protein <=> CoA + Malonyl-[acyl-carrier protein] (R01626, EC 2.3.1.39). Catalysed by [acyl-carrier-protein] S-malonyltransferase: fabD (SPPYR_0894), SPPYR_3769.
  Acetyl-CoA <=> Malonyl-CoA. ATP + Acetyl-CoA + HCO3- <=> ADP + Orthophosphate + Malonyl-CoA (R00742, EC 6.4.1.2). Catalysed by acetyl-CoA carboxylase, biotin carboxylase subunit: accC (SPPYR_3311); acetyl-CoA carboxylase carboxyl transferase subunit alpha: accA (SPPYR_2850); acetyl-CoA carboxylase carboxyl transferase subunit beta: accD (SPPYR_1970); acetyl-CoA carboxylase biotin carboxyl carrier protein: accB (SPPYR_3310).
  Acetaldehyde <=> Acetate. Acetaldehyde + NAD+ + H2O <=> Acetate + NADH + H+ (R00710, EC 1.2.1.3). Catalysed by aldehyde dehydrogenase (NAD+): SPPYR_0179, alh (SPPYR_1284).
  Acetate <=> Acetyl-CoA. ATP + Acetate + CoA <=> AMP + Diphosphate + Acetyl-CoA (R00235, EC 6.2.1.1). Catalysed by acetyl-CoA synthetase: acs (SPPYR_2863).
  Propanoyl-CoA + Acetyl-CoA <=> 2-Methylacetoacetyl-CoA. Propanoyl-CoA + Acetyl-CoA <=> CoA + 2-Methylacetoacetyl-CoA (R00927, EC 2.3.1.16). Catalysed by acetyl-CoA acyltransferase: fadA, SPPYR_3177.
  cis-beta-D-Glucosyl-2-hydroxycinnamate <=> cis-2-Hydroxycinnamate. cis-beta-D-Glucosyl-2-hydroxycinnamate + H2O <=> cis-2-Hydroxycinnamate + D-Glucose (R04998, EC 3.2.1.21). Catalysed by beta-glucosidase: bglX (SPPYR_0980), SPPYR_2276, SPPYR_3386; beta-glucosidase: bglA (SPPYR_0984).
  Malonyl-CoA <=> Dodecanoyl-[acyl-carrier protein]. Malonyl-CoA + Acetyl-CoA <=> Dodecanoyl-[acyl-carrier protein] (R11671). Catalysed by 3-oxoacyl-[acyl-carrier protein] reductase: SPPYR_0268, SPPYR_0637, fabG (SPPYR_0895), SPPYR_0945, SPPYR_2956, SPPYR_3075; enoyl-[acyl-carrier protein] reductase I: fabI (SPPYR_2584); [acyl-carrier-protein] S-malonyltransferase: fabD, SPPYR_3769.
  L-Aspartate <=> Oxaloacetate. L-Aspartate + 2-Oxoglutarate <=> Oxaloacetate + L-Glutamate (R00355, EC 2.6.1.1). Catalysed by aspartate aminotransferase: aatA.
  Oxaloacetate <=> Phosphoenolpyruvate. ATP + Oxaloacetate <=> ADP + Phosphoenolpyruvate + CO2 (R00341, EC 4.1.1.49). Catalysed by phosphoenolpyruvate carboxykinase (ATP): pck (SPPYR_0091).
  Pyruvate <=> Phosphoenolpyruvate. ATP + Pyruvate <=> ADP + Phosphoenolpyruvate (R00200, EC 2.7.1.40). Catalysed by pyruvate kinase: pyk (SPPYR_2710).
  Pyruvate <=> Acetyl-CoA. Pyruvate + CoA + NAD+ <=> Acetyl-CoA + CO2 + NADH + H+ (R00209, EC 1.2.1.104). Catalysed by pyruvate dehydrogenase E1 component subunit alpha: pdhA (SPPYR_2214); pyruvate dehydrogenase E1 component subunit beta: pdhB (SPPYR_2213); pyruvate dehydrogenase E1 component: SPPYR_1270; dihydrolipoyl dehydrogenase: lpd; pyruvate dehydrogenase E2 component (dihydrolipoyllysine-residue acetyltransferase): pdhC (SPPYR_1905).
  Pyruvate <=> Acetyl-CoA. 2 Reduced ferredoxin + Acetyl-CoA + CO2 + 2 H+ <=> 2 Oxidized ferredoxin + Pyruvate + CoA (R01196, EC 1.2.7.11). Catalysed by 2-oxoglutarate/2-oxoacid ferredoxin oxidoreductase subunit alpha: korA (SPPYR_1684); 2-oxoglutarate/2-oxoacid ferredoxin oxidoreductase subunit beta: korB (SPPYR_1687).
  Sinapyl alcohol <=> Syringyl lignin (R03919, EC 1.11.1.21). Catalysed by catalase-peroxidase: katG (SPPYR_0606).
  L-Tyrosine <=> 3-(4-Hydroxyphenyl)pyruvate. L-Tyrosine + 2-Oxoglutarate <=> 3-(4-Hydroxyphenyl)pyruvate + L-Glutamate (R00734, EC 2.6.1.1, 2.6.1.57, 2.6.1.9). Catalysed by aspartate aminotransferase: aatA; histidinol-phosphate aminotransferase: SPPYR_3592; aromatic-amino-acid transaminase: tatA.
  Coniferyl alcohol <=> Guaiacyl lignin (R02596, EC 1.11.1.21). Catalysed by catalase-peroxidase: katG.
  4-Coumaryl alcohol <=> p-Hydroxyphenyl lignin (R04007, EC 1.11.1.21). Catalysed by catalase-peroxidase: katG.
  all-trans-Neurosporene <=> beta-Zeacarotene (R04801, EC 5.5.1.19). Catalysed by lycopene beta-cyclase: crtY.
  Dimethylallyl diphosphate <=> tRNA containing 6-isopentenyladenosine. Dimethylallyl diphosphate + tRNA adenine <=> Diphosphate + tRNA containing 6-isopentenyladenosine (R01122, EC 2.5.1.75). Catalysed by tRNA dimethylallyltransferase: miaA (SPPYR_1121).
  Dimethylallyl diphosphate <=> 1-Hydroxy-2-methyl-2-butenyl 4-diphosphate. Dimethylallyl diphosphate + 2 Oxidized ferredoxin + H2O <=> 1-Hydroxy-2-methyl-2-butenyl 4-diphosphate + 2 Reduced ferredoxin + 2 H+ (R08210, EC 1.17.7.4). Catalysed by 4-hydroxy-3-methylbut-2-en-1-yl diphosphate reductase: ispH.
  Isochorismate <=> Salicylate. Isochorismate <=> Salicylate + Pyruvate (R06602, EC 4.2.99.21). Catalysed by isochorismate pyruvate lyase: SPPYR_2245.
  L-Valine <=> 3-Methyl-2-oxobutanoic acid. L-Valine + H2O + NAD+ <=> 3-Methyl-2-oxobutanoic acid + Ammonia + NADH + H+ (R01434, EC 1.4.1.9). Catalysed by leucine dehydrogenase: ldh (SPPYR_0813), ldh (SPPYR_1057).
  L-Isoleucine <=> (S)-3-Methyl-2-oxopentanoic acid. L-Isoleucine + NAD+ + H2O <=> (S)-3-Methyl-2-oxopentanoic acid + Ammonia + NADH + H+ (R02196, EC 1.4.1.9). Catalysed by leucine dehydrogenase: ldh.
  2-Oxoglutarate <=> Succinyl-CoA. 2 Reduced ferredoxin + Succinyl-CoA + CO2 + 2 H+ <=> 2 Oxidized ferredoxin + 2-Oxoglutarate + CoA (R01197, EC 1.2.7.11, 1.2.7.3). Catalysed by 2-oxoglutarate/2-oxoacid ferredoxin oxidoreductase subunit alpha: korA; 2-oxoglutarate/2-oxoacid ferredoxin oxidoreductase subunit beta: korB.
  2-Oxoglutarate <=> Succinyl-CoA. 2-Oxoglutarate + CoA + NAD+ <=> Succinyl-CoA + CO2 + NADH + H+ (R08549, EC 1.2.1.105). Catalysed by 2-oxoglutarate dehydrogenase E1 component: sucA (SPPYR_2754); dihydrolipoyl dehydrogenase: lpd; 2-oxoglutarate dehydrogenase E2 component (dihydrolipoamide succinyltransferase): sucB (SPPYR_2752).
  L-Glutamate <=> 2-Oxoglutarate. 2 L-Glutamate + NADP+ <=> L-Glutamine + 2-Oxoglutarate + NADPH + H+ (R00114, EC 1.4.1.13). Catalysed by glutamate synthase (NADPH) large chain: gltB (SPPYR_0612); glutamate synthase (NADPH) small chain: gltD (SPPYR_0614).
  L-Glutamate <=> L-Glutamyl 5-phosphate. ATP + L-Glutamate <=> ADP + L-Glutamyl 5-phosphate (R00239, EC 2.7.2.11). Catalysed by glutamate 5-kinase: proB (SPPYR_0484).
  L-Glutamate <=> N-Acetyl-L-glutamate. Acetyl-CoA + L-Glutamate <=> CoA + N-Acetyl-L-glutamate (R00259, EC 2.3.1.1). Catalysed by glutamate N-acetyltransferase / amino-acid N-acetyltransferase: argJ (SPPYR_0178).
  N-Acetyl-L-glutamate <=> N-Acetyl-L-glutamate 5-phosphate. ATP + N-Acetyl-L-glutamate <=> ADP + N-Acetyl-L-glutamate 5-phosphate (R02649, EC 2.7.2.8). Catalysed by acetylglutamate kinase: argB (SPPYR_3468).
  L-Glutamate + L-Aspartate 4-semialdehyde <=> 2-Oxoglutarate + L-2,4-Diaminobutanoate (R06977, EC 2.6.1.76). Catalysed by diaminobutyrate-2-oxoglutarate transaminase: ectB (SPPYR_3377).
  Uroporphyrinogen I <=> Coproporphyrinogen I. Uroporphyrinogen I <=> Coproporphyrinogen I + 4 CO2 (R04972, EC 4.1.1.37). Catalysed by uroporphyrinogen decarboxylase: hemE.
  Heme <=> Heme O. Heme + H2O + trans,trans-Farnesyl diphosphate <=> Heme O + Diphosphate (R07411, EC 2.5.1.141). Catalysed by heme o synthase: ctaB (SPPYR_2292).
  Heme O <=> Heme A. Heme O + H2O + 2 Acceptor <=> Heme A + 2 Reduced acceptor (R07412, EC 1.17.99.9). Catalysed by heme a synthase: ctaA (SPPYR_2779).
  3-Phospho-D-glycerate <=> 3-Phospho-D-glyceroyl phosphate. ATP + 3-Phospho-D-glycerate <=> ADP + 3-Phospho-D-glyceroyl phosphate (R01512, EC 2.7.2.3). Catalysed by phosphoglycerate kinase: pgk (SPPYR_2035).
  3-Phospho-D-glycerate <=> 3-Phosphonooxypyruvate. 3-Phospho-D-glycerate + NAD+ <=> 3-Phosphonooxypyruvate + NADH + H+ (R01513, EC 1.1.1.95). Catalysed by D-3-phosphoglycerate dehydrogenase / 2-oxoglutarate reductase: serA (SPPYR_2631).
  L-Serine <=> Pyruvate. L-Serine <=> Pyruvate + Ammonia (R00220, EC 4.3.1.17, 4.3.1.19). Catalysed by L-serine dehydratase: tdcG (SPPYR_3044); threonine dehydratase: SPPYR_1235, SPPYR_1864, SPPYR_3061.
  L-Serine <=> O-Phospho-L-serine. O-Phospho-L-serine + H2O <=> L-Serine + Orthophosphate (R00582, EC 3.1.3.3). Catalysed by phosphoserine phosphatase: SPPYR_1122.
  O-Phospho-L-serine <=> 3-Phosphonooxypyruvate. O-Phospho-L-serine + 2-Oxoglutarate <=> 3-Phosphonooxypyruvate + L-Glutamate (R04173, EC 2.6.1.52). Catalysed by phosphoserine aminotransferase: serC (SPPYR_2630).
  L-Cystathionine <=> L-Homocysteine. L-Cystathionine + H2O <=> L-Homocysteine + Ammonia + Pyruvate (R01286, EC 4.4.1.13). Catalysed by cysteine-S-conjugate beta-lyase: metC (SPPYR_0705), metC (SPPYR_3224).
  2-(2'-Methylthio)ethylmalic acid <=> 3-(2'-Methylthio)ethylmalic acid (R08620, EC 4.2.1.170). Catalysed by 3-isopropylmalate/(R)-2-methylmalate dehydratase large subunit: leuC.
  2-Oxo-5-methylthiopentanoic acid <=> Homomethionine. 2-Oxo-5-methylthiopentanoic acid + L-Amino acid <=> Homomethionine + 2-Oxo acid (R08622, EC 2.6.1.-). Catalysed by branched-chain amino acid aminotransferase: ilvE.
  L-Homocysteine <=> L-Methionine. 5-Methyltetrahydropteroyltri-L-glutamate + L-Homocysteine <=> Tetrahydropteroyltri-L-glutamate + L-Methionine (R04405, EC 2.1.1.14). Catalysed by 5-methyltetrahydropteroyltriglutamate--homocysteine methyltransferase: SPPYR_2429.
  2-Phospho-D-glycerate <=> Phosphoenolpyruvate. 2-Phospho-D-glycerate <=> Phosphoenolpyruvate + H2O (R00658, EC 4.2.1.11). Catalysed by enolase 1/2/3: eno (SPPYR_2217), eno (SPPYR_2432).
  2-Phospho-D-glycerate <=> 3-Phospho-D-glycerate (R01518, EC 5.4.2.11). Catalysed by 2,3-bisphosphoglycerate-dependent phosphoglycerate mutase: gpmA (SPPYR_3650).
  Ammonia <=> L-Glutamine. L-Glutamine + H2O <=> L-Glutamate + Ammonia (R00256, EC 3.5.1.2, 6.3.5.5). Catalysed by glutaminase: yneH (SPPYR_3783); carbamoyl-phosphate synthase large subunit: carB; carbamoyl-phosphate synthase small subunit: carA; phosphoribosylformylglycinamidine synthase subunit PurQ / glutaminase: purQ (SPPYR_0384).
  L-Proline <=> (S)-1-Pyrroline-5-carboxylate. L-Proline + NAD+ <=> (S)-1-Pyrroline-5-carboxylate + NADH + H+ (R01248, EC 1.5.1.2). Catalysed by pyrroline-5-carboxylate reductase: SPPYR_2963.
  L-Proline <=> (S)-1-Pyrroline-5-carboxylate. L-Proline + NADP+ <=> (S)-1-Pyrroline-5-carboxylate + NADPH + H+ (R01251, EC 1.5.1.2). Catalysed by pyrroline-5-carboxylate reductase: SPPYR_2963.
  L-Proline <=> (S)-1-Pyrroline-5-carboxylate. L-Proline + Quinone <=> (S)-1-Pyrroline-5-carboxylate + Hydroquinone (R01253, EC 1.5.5.2). Catalysed by RHH-type transcriptional regulator, proline utilization regulon repressor / proline dehydrogenase / delta 1-pyrroline-5-carboxylate dehydrogenase: SPPYR_3407.
  ATP + Glycerol <=> ADP + sn-Glycerol 3-phosphate (R00847, EC 2.7.1.30). Catalysed by glycerol kinase: glpK (SPPYR_0839).
  Links 1-Acylglycerol and Glycerol. 1-Acylglycerol + H2O <=> Glycerol + Fatty acid (R01351, EC 3.1.1.23). Catalysed by acylglycerol lipase: SPPYR_0369.
  Links D-Glyceraldehyde and D-Glycerate. D-Glyceraldehyde + NAD+ + H2O <=> D-Glycerate + NADH + H+ (R01752, EC 1.2.1.3). Catalysed by aldehyde dehydrogenase (NAD+): SPPYR_0179, alh.
  Links Triacylglycerol and 1,2-Diacyl-sn-glycerol. Triacylglycerol + H2O <=> 1,2-Diacyl-sn-glycerol + Fatty acid (R02250, EC 3.1.1.3). Catalysed by TAG lipase / steryl ester hydrolase / phospholipase A2 / LPA acyltransferase: SPPYR_0368.
  CDP-diacylglycerol <=> Phosphatidylserine. CDP-diacylglycerol + L-Serine <=> CMP + Phosphatidylserine (R01800, EC 2.7.8.8). Catalysed by CDP-diacylglycerol---serine O-phosphatidyltransferase: SPPYR_0825.
  Phosphatidylserine <=> Phosphatidylethanolamine. Phosphatidylserine <=> Phosphatidylethanolamine + CO2 (R02055, EC 4.1.1.65). Catalysed by phosphatidylserine decarboxylase: psd (SPPYR_0824).
  Phosphatidate <=> CDP-diacylglycerol. CTP + Phosphatidate <=> Diphosphate + CDP-diacylglycerol (R01799, EC 2.7.7.41). Catalysed by phosphatidate cytidylyltransferase: SPPYR_0832.
  Phosphatidate <=> 1-Acyl-sn-glycerol 3-phosphate. Phosphatidate + CoA <=> 1-Acyl-sn-glycerol 3-phosphate + Acyl-CoA (R02241, EC 2.3.1.51). Catalysed by 1-acyl-sn-glycerol-3-phosphate acyltransferase: SPPYR_3590; TAG lipase / steryl ester hydrolase / phospholipase A2 / LPA acyltransferase: SPPYR_0368.
  Links Triacylglycerol and 1,2-Diacyl-sn-glycerol. Triacylglycerol + CoA <=> 1,2-Diacyl-sn-glycerol + Acyl-CoA (R02251, EC 2.3.1.20). Catalysed by wax synthase / diacylglycerol O-acyltransferase: SPPYR_0239, SPPYR_0367.
  Phosphatidylcholine <=> (9Z,12Z,15Z)-Octadecatrienoic acid. Phosphatidylcholine + H2O <=> 1-Acyl-sn-glycero-3-phosphocholine + (9Z,12Z,15Z)-Octadecatrienoic acid (R07859, EC 3.1.1.4). Catalysed by TAG lipase / steryl ester hydrolase / phospholipase A2 / LPA acyltransferase: SPPYR_0368.
  ADP <=> ATP. ATP + NDP <=> ADP + Nucleoside triphosphate (R00331, EC 2.7.4.6). Catalysed by nucleoside-diphosphate kinase: ndk (SPPYR_1002).
